Merged_Matrix_Aarash_Sampling (opencobra/cobratoolbox): Reactions with no subsystem (part 4 of 165)
Organism: Escherichia coli str. K-12 substr. MG1655
21493 reactions and 207 genes.

reaction | equation | compartment | EC | gene rule | PMID
tscr_elo_term_TU00520_stab | 15 ATP C10H12N5O13P3 + 16 CTP C9H12N3O14P3 + 19 GTP C10H12N5O14P3 + 3 H2O + transcr_elo_TU00520_cplx + 13 UTP C9H11N2O15P3 → GreA_mono_inact + GreB_mono_inact + Mfd_mono_inact + NusA_mono_inact + NusB_mono_inact + NusG_mono_inact + Rho_hexa_inact + RplC_mono_me_spmd + RplD_mono + RplM_mono + RpoZ_mono_inact + RpsD_mono_spmd + RpsJ_mono + TU00520_DNA_neu + TU00520_RNA + 3 ADP C10H12N5O10P2 + 3 H+ + hRNAP_inact + 3 Phosphate + 60 Diphosphate | several | - | - | -
tscr_elo_TU00521_ini_stab | GreA_mono + GreB_mono + Mfd_mono + NusA_mono + NusB_mono + NusG_mono + Rho_hexa + RplC_mono_me_spmd + RplD_mono + RplM_mono + RpoZ_mono + RpsD_mono_spmd + RpsJ_mono + transcr_ini_TU00521_cplx ⇌ transcr_elo_TU00521_cplx | several | - | - | -
tscr_elo_term_TU00521_stab | 68 ATP C10H12N5O13P3 + 80 CTP C9H12N3O14P3 + 93 GTP C10H12N5O14P3 + 3 H2O + transcr_elo_TU00521_cplx + 69 UTP C9H11N2O15P3 → GreA_mono_inact + GreB_mono_inact + Mfd_mono_inact + NusA_mono_inact + NusB_mono_inact + NusG_mono_inact + Rho_hexa_inact + RplC_mono_me_spmd + RplD_mono + RplM_mono + RpoZ_mono_inact + RpsD_mono_spmd + RpsJ_mono + TU00521_DNA_neu + TU00521_RNA + 3 ADP C10H12N5O10P2 + 3 H+ + hRNAP_inact + 3 Phosphate + 307 Diphosphate | several | - | - | -
tscr_elo_TU343_ini_stab | GreA_mono + GreB_mono + Mfd_mono + NusA_mono + NusB_mono + NusG_mono + Rho_hexa + RplC_mono_me_spmd + RplD_mono + RplM_mono + RpoZ_mono + RpsD_mono_spmd + RpsJ_mono + transcr_ini_TU343_cplx ⇌ transcr_elo_TU343_cplx | several | - | - | -
tscr_elo_term_TU343_stab | 16 ATP C10H12N5O13P3 + 22 CTP C9H12N3O14P3 + 15 GTP C10H12N5O14P3 + 3 H2O + transcr_elo_TU343_cplx + 11 UTP C9H11N2O15P3 → GreA_mono_inact + GreB_mono_inact + Mfd_mono_inact + NusA_mono_inact + NusB_mono_inact + NusG_mono_inact + Rho_hexa_inact + RplC_mono_me_spmd + RplD_mono + RplM_mono + RpoZ_mono_inact + RpsD_mono_spmd + RpsJ_mono + TU343_DNA_neu + TU343_RNA + 3 ADP C10H12N5O10P2 + 3 H+ + hRNAP_inact + 3 Phosphate + 61 Diphosphate | several | - | - | -
tscr_elo_TU543_ini_stab | GreA_mono + GreB_mono + Mfd_mono + NusA_mono + NusB_mono + NusG_mono + Rho_hexa + RplC_mono_me_spmd + RplD_mono + RplM_mono + RpoZ_mono + RpsD_mono_spmd + RpsJ_mono + transcr_ini_TU543_cplx ⇌ transcr_elo_TU543_cplx | several | - | - | -
tscr_elo_term_TU543_stab | 84 ATP C10H12N5O13P3 + 97 CTP C9H12N3O14P3 + 127 GTP C10H12N5O14P3 + 3 H2O + transcr_elo_TU543_cplx + 56 UTP C9H11N2O15P3 → GreA_mono_inact + GreB_mono_inact + Mfd_mono_inact + NusA_mono_inact + NusB_mono_inact + NusG_mono_inact + Rho_hexa_inact + RplC_mono_me_spmd + RplD_mono + RplM_mono + RpoZ_mono_inact + RpsD_mono_spmd + RpsJ_mono + TU543_DNA_neu + TU543_RNA + 3 ADP C10H12N5O10P2 + 3 H+ + hRNAP_inact + 3 Phosphate + 361 Diphosphate | several | - | - | -
tscr_elo_b0206_ini_stab | GreA_mono + GreB_mono + Mfd_mono + NusA_mono + NusB_mono + NusG_mono + Rho_hexa + RplC_mono_me_spmd + RplD_mono + RplM_mono + RpoZ_mono + RpsD_mono_spmd + RpsJ_mono + transcr_ini_b0206_cplx ⇌ transcr_elo_b0206_cplx | several | - | - | -
tscr_elo_term_b0206_stab | 11 ATP C10H12N5O13P3 + 20 CTP C9H12N3O14P3 + 20 GTP C10H12N5O14P3 + 3 H2O + transcr_elo_b0206_cplx + 13 UTP C9H11N2O15P3 → GreA_mono_inact + GreB_mono_inact + Mfd_mono_inact + NusA_mono_inact + NusB_mono_inact + NusG_mono_inact + Rho_hexa_inact + RplC_mono_me_spmd + RplD_mono + RplM_mono + RpoZ_mono_inact + RpsD_mono_spmd + RpsJ_mono + 3 ADP C10H12N5O10P2 + b0206_DNA_neu + b0206_RNA_pre + 3 H+ + hRNAP_inact + 3 Phosphate + 61 Diphosphate | several | - | - | -
tscr_elo_b3760_ini_stab | GreA_mono + GreB_mono + Mfd_mono + NusA_mono + NusB_mono + NusG_mono + Rho_hexa + RplC_mono_me_spmd + RplD_mono + RplM_mono + RpoZ_mono + RpsD_mono_spmd + RpsJ_mono + transcr_ini_b3760_cplx ⇌ transcr_elo_b3760_cplx | several | - | - | -
tscr_elo_term_b3760_stab | 11 ATP C10H12N5O13P3 + 20 CTP C9H12N3O14P3 + 20 GTP C10H12N5O14P3 + 3 H2O + transcr_elo_b3760_cplx + 13 UTP C9H11N2O15P3 → GreA_mono_inact + GreB_mono_inact + Mfd_mono_inact + NusA_mono_inact + NusB_mono_inact + NusG_mono_inact + Rho_hexa_inact + RplC_mono_me_spmd + RplD_mono + RplM_mono + RpoZ_mono_inact + RpsD_mono_spmd + RpsJ_mono + 3 ADP C10H12N5O10P2 + b3760_DNA_neu + b3760_RNA_pre + 3 H+ + hRNAP_inact + 3 Phosphate + 61 Diphosphate | several | - | - | -
tscr_elo_b3761_ini_stab | GreA_mono + GreB_mono + Mfd_mono + NusA_mono + NusB_mono + NusG_mono + Rho_hexa + RplC_mono_me_spmd + RplD_mono + RplM_mono + RpoZ_mono + RpsD_mono_spmd + RpsJ_mono + transcr_ini_b3761_cplx ⇌ transcr_elo_b3761_cplx | several | - | - | -
tscr_elo_term_b3761_stab | 13 ATP C10H12N5O13P3 + 19 CTP C9H12N3O14P3 + 18 GTP C10H12N5O14P3 + 3 H2O + transcr_elo_b3761_cplx + 13 UTP C9H11N2O15P3 → GreA_mono_inact + GreB_mono_inact + Mfd_mono_inact + NusA_mono_inact + NusB_mono_inact + NusG_mono_inact + Rho_hexa_inact + RplC_mono_me_spmd + RplD_mono + RplM_mono + RpoZ_mono_inact + RpsD_mono_spmd + RpsJ_mono + 3 ADP C10H12N5O10P2 + b3761_DNA_neu + b3761_RNA_pre + 3 H+ + hRNAP_inact + 3 Phosphate + 60 Diphosphate | several | - | - | -
Rib_30_ass1 | 16S_rRNA + Era_dim.GTP + RbfA_mono + RimM_mono + RpsD_mono_spmd + RpsE_mono [ac] + RpsF_mono_glu4 + RpsG_mono + RpsH_mono + RpsI_mono + RpsK_mono [me] + RpsL_mono [me] + RpsM_mono + RpsO_mono + RpsP_mono + RpsQ_mono + RpsR_mono [ac] + RpsS_mono + RpsT_mono + YrdC_mono + 2 H2O → RI_30 | several | - | - | -
Rib_30_ass2a | RI_30 → Era_dim.GDP + RI_30* + RbfA_mono_inact + RimM_mono_inact + YrdC_mono_inact + 2 H+ + 2 Phosphate | several | - | - | -
Era_RECHARGE | Era_dim.GDP + 2 GTP C10H12N5O14P3 → Era_dim.GTP + 2 GDP C10H12N5O11P2 | several | - | - | -
Rib_30_ass3 | RI_30* + RpsA_mono + RpsB_mono + RpsC_mono_spmd + RpsJ_mono + RpsN_mono + RpsU_mono + Sra_mono + 60 mg2 → rib_30 | several | - | - | -
RbfA_mono_RECYCL | RbfA_mono_inact → RbfA_mono | several | - | - | -
RimM_mono_RECYCL | RimM_mono_inact → RimM_mono | several | - | - | -
YrdC_mono_RECYCL | YrdC_mono_inact → YrdC_mono | several | - | - | -
Rib_30_ass2b_1 | DnaJ_dim + DnaK_mono.ATP + RI_30 → DnaKJ_RI_30_cplx + Era_dim.GDP + RbfA_mono_inact + RimM_mono_inact + YrdC_mono_inact + 2 H+ + 2 Phosphate | several | - | - | -
Rib_30_ass2b_2 | DnaKJ_RI_30_cplx + GrpE_dim + H2O → DnaJ_dim_inact + DnaK_GrpE_RI_30_complex + ADP C10H12N5O10P2 + H+ + Phosphate | several | - | - | -
DnaJ_DIM | 2 DnaJ_mono ⇌ DnaJ_dim_inact | several | - | - | -
DnaJ_dim_RECYCL | DnaJ_dim_inact → DnaJ_dim | several | - | - | -
b0642_fold_KJE_1 | DnaJ_dim + DnaK_mono.ATP + b0642_m_Zn ⇌ b0642_m_DnaKJ_complex | several | - | - | -
b0642_fold_KJE_2 | GrpE_dim + b0642_m_DnaKJ_complex + H2O → DnaJ_dim_inact + LeuS_DnaK_GrpE_complex + ADP C10H12N5O10P2 + H+ + Phosphate | several | - | - | -
b0642_fold_KJE_3 | LeuS_DnaK_GrpE_complex + ATP C10H12N5O13P3 → DnaK_mono.ATP_inact + GrpE_dim_inact + LeuS_mono | several | - | - | -
DnaK_mono.ATP_RECYCL | DnaK_mono.ATP_inact → DnaK_mono.ATP | several | - | - | -
b1114_fold_KJE_1 | DnaJ_dim + DnaK_mono.ATP + b1114_m_Mg ⇌ b1114_m_DnaKJ_complex | several | - | - | -
b1114_fold_KJE_2 | GrpE_dim + b1114_m_DnaKJ_complex + H2O → DnaJ_dim_inact + Mfd_DnaK_GrpE_complex + ADP C10H12N5O10P2 + H+ + Phosphate | several | - | - | -
b1114_fold_KJE_3 | Mfd_DnaK_GrpE_complex + ATP C10H12N5O13P3 → DnaK_mono.ATP_inact + GrpE_dim_inact + Mfd_mono | several | - | - | -
GrpE_dim_RECYCL | GrpE_dim_inact → GrpE_dim | several | - | - | -
GrpE_DIM | 2 GrpE_mono ⇌ GrpE_dim | several | - | - | -
b0008_fold_KJE_2 | GrpE_dim + b0008_m_DnaKJ_complex + H2O → DnaJ_dim_inact + TalB_DnaK_GrpE_complex + ADP C10H12N5O10P2 + H+ + Phosphate | several | - | - | -
b0008_fold_KJE_3 | TalB_DnaK_GrpE_complex + ATP C10H12N5O13P3 → DnaK_mono.ATP_inact + GrpE_dim_inact + TalB_mono | several | - | - | -
TalB_dim_FORM | 2 TalB_mono ⇌ TalB_dim | several | - | - | -
TALA_TalB_A | 1000 g3p + 1000 s7p + 1000 TalB_dim → 1000 TalB_s7p_cplx | several | - | talB | -
TALA_TalB_B | 1000 TalB_s7p_cplx → 1000 TalB_e4p_cplx | several | - | - | -
TALA_TalB_C | 1000 TalB_e4p_cplx → 1000 e4p + 1000 f6p + 1000 TalB_dim_inact | several | - | - | -
TALA_TalB_DREC | 1000 TalB_dim_inact → 1000 TalB_dim | several | - | - | -
TALA_TalB_E | 1000 e4p + 1000 f6p + 1000 TalB_dim → 1000 TalB_e4p_cplx_R | several | - | - | -
TALA_TalB_F | 1000 TalB_e4p_cplx_R → 1000 TalB_s7p_cplx_R | several | - | - | -
TALA_TalB_G | 1000 TalB_s7p_cplx_R → 1000 g3p + 1000 s7p + 1000 TalB_dim_inact | several | - | - | -
Biomass_Ecoli_core_N (w/ GAM) | 3747.8 Acetyl-CoA + 55703 ATP C10H12N5O13P3 + 55703 H2O + 3547 NAD+ + 18225 NADPH + 1496 3pg + 1078.9 akg + 361 e4p + 70.9 f6p + 129 g3p + 205 g6p + 1786.7 oaa + 519.1 pep + 2832.8 pyr + 897.7 r5p → 55703 ADP C10H12N5O10P2 + 3747.8 CoA + 41025 H+ + 3547 NADH + 18225 NADP+ + 55703 Phosphate | several | - | - | -
GAPD_GapA_A | 1000 NAD+ + 1000 Phosphate + 1000 g3p + 1000 GapA_tetra → 1000 GapA_g3p_cplx | several | - | gapA | -
GAPD_GapA_B | 1000 GapA_g3p_cplx → 1000 GapA_13dpg_cplx | several | - | - | -
GAPD_GapA_C | 1000 GapA_13dpg_cplx → 1000 H+ + 1000 NADH + 1000 13dpg + 1000 GapA_tetra_inact | several | - | - | -
GAPD_GapA_E | 1000 H+ + 1000 NADH + 1000 13dpg + 1000 GapA_tetra → 1000 GapA_13dpg_cplx_R | several | - | - | -
GAPD_GapA_F | 1000 GapA_13dpg_cplx_R → 1000 GapA_g3p_cplx_R | several | - | - | -
GAPD_GapA_G | 1000 GapA_g3p_cplx_R → 1000 NAD+ + 1000 Phosphate + 1000 g3p + 1000 GapA_tetra_inact | several | - | - | -
GAPD_GapA_DREC | 1000 GapA_tetra_inact → 1000 GapA_tetra | several | - | - | -
GapA_tetra_FORM | 4 GapA_mono ⇌ GapA_tetra | several | - | - | -
FBA_FbaA_E | 1000 dhap + 1000 g3p + 1000 FbaA_dim → 1000 FbaA_dhap_cplx_R | several | - | - | -
FBA_FbaA_F | 1000 FbaA_dhap_cplx_R → 1000 FbaA_fdp_cplx_R | several | - | - | -
FBA_FbaA_G | 1000 FbaA_fdp_cplx_R → 1000 fdp + 1000 FbaA_dim_inact | several | - | - | -
FBA_FbaA_DREC | 1000 FbaA_dim_inact → 1000 FbaA_dim | several | - | - | -
FBA_FbaA_A | 1000 fdp + 1000 FbaA_dim → 1000 FbaA_fdp_cplx | several | - | fbaA | -
FBA_FbaA_B | 1000 FbaA_fdp_cplx → 1000 FbaA_dhap_cplx | several | - | - | -
FBA_FbaA_C | 1000 FbaA_dhap_cplx → 1000 dhap + 1000 g3p + 1000 FbaA_dim_inact | several | - | - | -
TPI_TpiA_A | 1000 dhap + 1000 TpiA_dim → 1000 TpiA_dhap_cplx | several | - | tpiA | -
TPI_TpiA_B | 1000 TpiA_dhap_cplx → 1000 TpiA_g3p_cplx | several | - | - | -
TPI_TpiA_C | 1000 TpiA_g3p_cplx → 1000 g3p + 1000 TpiA_dim_inact | several | - | - | -
TPI_TpiA_DREC | 1000 TpiA_dim_inact → 1000 TpiA_dim | several | - | - | -
TPI_TpiA_E | 1000 g3p + 1000 TpiA_dim → 1000 TpiA_g3p_cplx_R | several | - | - | -
TPI_TpiA_F | 1000 TpiA_g3p_cplx_R → 1000 TpiA_dhap_cplx_R | several | - | - | -
TPI_TpiA_G | 1000 TpiA_dhap_cplx_R → 1000 dhap + 1000 TpiA_dim_inact | several | - | - | -
TpiA_dim_FORM | 2 TpiA_mono ⇌ TpiA_dim | several | - | - | -
TKT1_TktA_E | 1000 TktA_mono + 1000 g3p + 1000 s7p → 1000 TktA_s7p_cplx_R | several | - | - | -
TKT1_TktA_F | 1000 TktA_s7p_cplx_R → 1000 TktA_xu5p-D_cplx_R | several | - | - | -
TKT1_TktA_G | 1000 TktA_xu5p-D_cplx_R → 1000 r5p + 1000 xu5p-D + 1000 TktA_mono_inact | several | - | - | -
TKT1_TktA_DREC | 1000 TktA_mono_inact → 1000 TktA_mono | several | - | - | -
TKT1_TktA_A | 1000 TktA_mono + 1000 r5p + 1000 xu5p-D → 1000 TktA_xu5p-D_cplx | several | - | tktA or tktB | -
TKT1_TktA_B | 1000 TktA_xu5p-D_cplx → 1000 TktA_s7p_cplx | several | - | - | -
TKT1_TktA_C | 1000 TktA_s7p_cplx → 1000 g3p + 1000 s7p + 1000 TktA_mono_inact | several | - | - | -
TKT1_TktB_E | 1000 TktB_mono + 1000 g3p + 1000 s7p → 1000 TktB_s7p_cplx_R | several | - | - | -
TKT1_TktB_F | 1000 TktB_s7p_cplx_R → 1000 TktB_xu5p-D_cplx_R | several | - | - | -
TKT1_TktB_G | 1000 TktB_xu5p-D_cplx_R → 1000 r5p + 1000 xu5p-D + 1000 TktB_mono_inact | several | - | - | -
TKT1_TktB_DREC | 1000 TktB_mono_inact → 1000 TktB_mono | several | - | - | -
TKT1_TktB_A | 1000 TktB_mono + 1000 r5p + 1000 xu5p-D → 1000 TktB_xu5p-D_cplx | several | - | - | -
TKT1_TktB_B | 1000 TktB_xu5p-D_cplx → 1000 TktB_s7p_cplx | several | - | - | -
TKT1_TktB_C | 1000 TktB_s7p_cplx → 1000 g3p + 1000 s7p + 1000 TktB_mono_inact | several | - | - | -
TKT2_TktA_E | 1000 TktA_mono + 1000 f6p + 1000 g3p → 1000 TktA_f6p_cplx_R | several | - | - | -
TKT2_TktA_F | 1000 TktA_f6p_cplx_R → 1000 TktA_xu5p-D_cplx_R_2 | several | - | - | -
TKT2_TktA_G | 1000 TktA_xu5p-D_cplx_R_2 → 1000 e4p + 1000 xu5p-D + 1000 TktA_mono_inact | several | - | - | -
DDPA_AroH_A | 1000 AroH_mono + 1000 H2O + 1000 e4p + 1000 pep → 1000 AroH_e4p_cplx | several | - | aroH or aroG or aroF | -
DDPA_AroH_B | 1000 AroH_e4p_cplx → 1000 AroH_2dda7p_cplx | several | - | - | -
DDPA_AroH_C | 1000 AroH_2dda7p_cplx → 1000 Phosphate + 1000 2dda7p + 1000 AroH_mono_inact | several | - | - | -
DHQS_AroB_A | 1000 AroB_mono + 1000 2dda7p → 1000 AroB_2dda7p_cplx | several | - | aroB | -
DHQS_AroB_B | 1000 AroB_2dda7p_cplx → 1000 AroB_3dhq_cplx | several | - | - | -
DHQS_AroB_C | 1000 AroB_3dhq_cplx → 1000 Phosphate + 1000 3dhq + 1000 AroB_mono_inact | several | - | - | -
DHQTi_AroD_A | 1000 3dhq + 1000 AroD_dim → 1000 AroD_3dhq_cplx | several | - | aroD | -
DHQTi_AroD_B | 1000 AroD_3dhq_cplx → 1000 AroD_3dhsk_cplx | several | - | - | -
DHQTi_AroD_C | 1000 AroD_3dhsk_cplx → 1000 H2O + 1000 3dhsk + 1000 AroD_dim_inact | several | - | - | -
SHK3Dr_YdiB_A | 1000 YdiB_mono + 1000 H+ + 1000 NADPH + 1000 3dhsk → 1000 YdiB_3dhsk_cplx | several | - | ydiB or aroE | -
SHK3Dr_YdiB_B | 1000 YdiB_3dhsk_cplx → 1000 YdiB_skm_cplx | several | - | - | -
SHK3Dr_YdiB_C | 1000 YdiB_skm_cplx → 1000 NADP+ + 1000 skm + 1000 YdiB_mono_inact | several | - | - | -
SHK3Dr_YdiB_DREC | 1000 YdiB_mono_inact → 1000 YdiB_mono | several | - | - | -
SHK3Dr_YdiB_E | 1000 YdiB_mono + 1000 NADP+ + 1000 skm → 1000 YdiB_skm_cplx_R | several | - | - | -
SHK3Dr_YdiB_F | 1000 YdiB_skm_cplx_R → 1000 YdiB_3dhsk_cplx_R | several | - | - | -
SHK3Dr_YdiB_G | 1000 YdiB_3dhsk_cplx_R → 1000 H+ + 1000 NADPH + 1000 3dhsk + 1000 YdiB_mono_inact | several | - | - | -
SHK3Dr_AroE_A | 1000 AroE_mono + 1000 H+ + 1000 NADPH + 1000 3dhsk → 1000 AroE_3dhsk_cplx | several | - | - | -
SHK3Dr_AroE_B | 1000 AroE_3dhsk_cplx → 1000 AroE_skm_cplx | several | - | - | -
SHK3Dr_AroE_C | 1000 AroE_skm_cplx → 1000 NADP+ + 1000 skm + 1000 AroE_mono_inact | several | - | - | -
SHK3Dr_AroE_DREC | 1000 AroE_mono_inact → 1000 AroE_mono | several | - | - | -
SHK3Dr_AroE_E | 1000 AroE_mono + 1000 NADP+ + 1000 skm → 1000 AroE_skm_cplx_R | several | - | - | -
SHK3Dr_AroE_F | 1000 AroE_skm_cplx_R → 1000 AroE_3dhsk_cplx_R | several | - | - | -
SHK3Dr_AroE_G | 1000 AroE_3dhsk_cplx_R → 1000 H+ + 1000 NADPH + 1000 3dhsk + 1000 AroE_mono_inact | several | - | - | -
SHKK_AroK_A | 1000 AroK_mono + 1000 ATP C10H12N5O13P3 + 1000 skm → 1000 AroK_skm_cplx | several | - | aroK or aroL | -
SHKK_AroK_B | 1000 AroK_skm_cplx → 1000 AroK_skm5p_cplx | several | - | - | -
SHKK_AroK_C | 1000 AroK_skm5p_cplx → 1000 ADP C10H12N5O10P2 + 1000 H+ + 1000 Shikimate 5-phosphate + 1000 AroK_mono_inact | several | - | - | -
SHKK_AroK_DREC | 1000 AroK_mono_inact → 1000 AroK_mono | several | - | - | -
PSCVT_AroA_A | 1000 AroA_mono + 1000 pep + 1000 Shikimate 5-phosphate → 1000 AroA_skm5p_cplx | several | - | aroA | -
PSCVT_AroA_B | 1000 AroA_skm5p_cplx → 1000 AroA_3psme_cplx | several | - | - | -
PSCVT_AroA_C | 1000 AroA_3psme_cplx → 1000 Phosphate + 1000 3psme + 1000 AroA_mono_inact | several | - | - | -
CHORS_AroC_A | 1000 3psme + 1000 AroC_tetra → 1000 AroC_3psme_cplx | several | - | aroC | -
CHORS_AroC_B | 1000 AroC_3psme_cplx → 1000 AroC_chor_cplx | several | - | - | -
CHORS_AroC_C | 1000 AroC_chor_cplx → 1000 chor + 1000 Phosphate + 1000 AroC_tetra_inact | several | - | - | -
CHORS_AroC_DREC | 1000 AroC_tetra_inact → 1000 AroC_tetra | several | - | - | -
AroC_tetra_FORM | 4 AroC_mono ⇌ AroC_tetra | several | - | - | -
b0203_tRNA_34_MODIF_1 | HyL_tRNA_pos_34_ho5U + YecO_mono + YecP_mono + amet + b0203_tRNA_1 + 2 chor ⇌ b0203_tRNA_1_YecO_mono-YecP_mono-HyL_tRNA_pos_34_ho5U_cplx | several | - | - | -
b0203_tRNA_34_MODIF_2 | b0203_tRNA_1_YecO_mono-YecP_mono-HyL_tRNA_pos_34_ho5U_cplx → C10H8O5 + C9H9O4 + HyL_tRNA_pos_34_ho5U_inact + YecO_mono_inact + YecP_mono_inact + S-Adenosyl-L-homocysteine + b0203_tRNA_2 + H+ | several | - | - | -
HyL_tRNA_pos_34_ho5U_RECYCL | HyL_tRNA_pos_34_ho5U_inact → HyL_tRNA_pos_34_ho5U | several | - | - | -
b0203_v1_tRNA_34_MODIF_1 | HyL_tRNA_pos_34_ho5U + YecO_mono + YecP_mono + amet + b0203_v1_tRNA_1 + 2 chor ⇌ b0203_v1_tRNA_1_YecO_mono-YecP_mono-HyL_tRNA_pos_34_ho5U_cplx | several | - | - | -
b0203_v1_tRNA_34_MODIF_2 | b0203_v1_tRNA_1_YecO_mono-YecP_mono-HyL_tRNA_pos_34_ho5U_cplx → C10H8O5 + C9H9O4 + HyL_tRNA_pos_34_ho5U_inact + YecO_mono_inact + YecP_mono_inact + S-Adenosyl-L-homocysteine + b0203_v1_tRNA_2 + H+ | several | - | - | -
YecO_mono_RECYCL | YecO_mono_inact → YecO_mono | several | - | - | -
b0744_tRNA_34_MODIF_1 | HyL_tRNA_pos_34_ho5U + YecO_mono + YecP_mono + amet + b0744_tRNA_1 + 2 chor ⇌ b0744_tRNA_1_YecO_mono-YecP_mono-HyL_tRNA_pos_34_ho5U_cplx | several | - | - | -
b0744_tRNA_34_MODIF_2 | b0744_tRNA_1_YecO_mono-YecP_mono-HyL_tRNA_pos_34_ho5U_cplx → C10H8O5 + C9H9O4 + HyL_tRNA_pos_34_ho5U_inact + YecO_mono_inact + YecP_mono_inact + S-Adenosyl-L-homocysteine + b0744_tRNA_2 + H+ | several | - | - | -
YecP_mono_RECYCL | YecP_mono_inact → YecP_mono | several | - | - | -
b0746_tRNA_34_MODIF_1 | HyL_tRNA_pos_34_ho5U + YecO_mono + YecP_mono + amet + b0746_tRNA_1 + 2 chor ⇌ b0746_tRNA_1_YecO_mono-YecP_mono-HyL_tRNA_pos_34_ho5U_cplx | several | - | - | -
b0746_tRNA_34_MODIF_2 | b0746_tRNA_1_YecO_mono-YecP_mono-HyL_tRNA_pos_34_ho5U_cplx → C10H8O5 + C9H9O4 + HyL_tRNA_pos_34_ho5U_inact + YecO_mono_inact + YecP_mono_inact + S-Adenosyl-L-homocysteine + b0746_tRNA_2 + H+ | several | - | - | -
b0746_tRNA_37_MODIF_1 | MeT_tRNA_pos_37_m6A + amet + b0746_tRNA_2 ⇌ b0746_tRNA_2_MeT_tRNA_pos_37_m6A_cplx | several | - | - | -
b0746_tRNA_37_MODIF_2 | b0746_tRNA_2_MeT_tRNA_pos_37_m6A_cplx → MeT_tRNA_pos_37_m6A_inact + S-Adenosyl-L-homocysteine + b0746_tRNA_3 + H+ | several | - | - | -
MeT_tRNA_pos_37_m6A_RECYCL | MeT_tRNA_pos_37_m6A_inact → MeT_tRNA_pos_37_m6A | several | - | - | -
b0744_tRNA_37_MODIF_1 | MeT_tRNA_pos_37_m6A + amet + b0744_tRNA_2 ⇌ b0744_tRNA_2_MeT_tRNA_pos_37_m6A_cplx | several | - | - | -
b0744_tRNA_37_MODIF_2 | b0744_tRNA_2_MeT_tRNA_pos_37_m6A_cplx → MeT_tRNA_pos_37_m6A_inact + S-Adenosyl-L-homocysteine + b0744_tRNA_3 + H+ | several | - | - | -
b0744_tRNA_46_MODIF_1 | YggH_mono + amet + b0744_tRNA_3 ⇌ b0744_tRNA_3_YggH_mono_cplx | several | - | - | -
b0744_tRNA_46_MODIF_2 | b0744_tRNA_3_YggH_mono_cplx → YggH_mono_inact + S-Adenosyl-L-homocysteine + b0744_tRNA_4 + H+ | several | - | - | -
YggH_mono_RECYCL | YggH_mono_inact → YggH_mono | several | - | - | -
b0202_tRNA_46_MODIF_1 | YggH_mono + amet + b0202_tRNA_3 ⇌ b0202_tRNA_3_YggH_mono_cplx | several | - | - | -
b0202_tRNA_46_MODIF_2 | b0202_tRNA_3_YggH_mono_cplx → YggH_mono_inact + S-Adenosyl-L-homocysteine + b0202_tRNA_4 + H+ | several | - | - | -
b0202_tRNA_47_MODIF_1 | AcpT_tRNA_pos_47_acp3U + amet + b0202_tRNA_4 ⇌ b0202_tRNA_4_AcpT_tRNA_pos_47_acp3U_cplx | several | - | - | -
b0202_tRNA_47_MODIF_2 | b0202_tRNA_4_AcpT_tRNA_pos_47_acp3U_cplx → 5mta + AcpT_tRNA_pos_47_acp3U_inact + b0202_tRNA_5 + H+ | several | - | - | -
AcpT_tRNA_pos_47_acp3U_RECYCL | AcpT_tRNA_pos_47_acp3U_inact → AcpT_tRNA_pos_47_acp3U | several | - | - | -
b0202_v1_tRNA_47_MODIF_1 | AcpT_tRNA_pos_47_acp3U + amet + b0202_v1_tRNA_4 ⇌ b0202_v1_tRNA_4_AcpT_tRNA_pos_47_acp3U_cplx | several | - | - | -
b0202_v1_tRNA_47_MODIF_2 | b0202_v1_tRNA_4_AcpT_tRNA_pos_47_acp3U_cplx → 5mta + AcpT_tRNA_pos_47_acp3U_inact + b0202_v1_tRNA_5 + H+ | several | - | - | -
b0202_v1_tRNA_54_MODIF_1 | TrmA_mono + amet + b0202_v1_tRNA_5 ⇌ b0202_v1_tRNA_5_TrmA_mono_cplx | several | - | - | -
b0202_v1_tRNA_54_MODIF_2 | b0202_v1_tRNA_5_TrmA_mono_cplx → TrmA_mono_inact + S-Adenosyl-L-homocysteine + b0202_v1_tRNA_6 + H+ | several | - | - | -
TrmA_mono_RECYCL | TrmA_mono_inact → TrmA_mono | several | - | - | -
b0202_tRNA_54_MODIF_1 | TrmA_mono + amet + b0202_tRNA_5 ⇌ b0202_tRNA_5_TrmA_mono_cplx | several | - | - | -
b0202_tRNA_54_MODIF_2 | b0202_tRNA_5_TrmA_mono_cplx → TrmA_mono_inact + S-Adenosyl-L-homocysteine + b0202_tRNA_6 + H+ | several | - | - | -
b0202_tRNA_55_MODIF_1 | TruB_mono + b0202_tRNA_6 ⇌ b0202_tRNA_6_TruB_mono_cplx | several | - | - | -
b0202_tRNA_55_MODIF_2 | b0202_tRNA_6_TruB_mono_cplx → TruB_mono_inact + b0202_tRNA_7 | several | - | - | -
TruB_mono_RECYCL | TruB_mono_inact → TruB_mono | several | - | - | -
b0202_v1_tRNA_55_MODIF_1 | TruB_mono + b0202_v1_tRNA_6 ⇌ b0202_v1_tRNA_6_TruB_mono_cplx | several | - | - | -
b0202_v1_tRNA_55_MODIF_2 | b0202_v1_tRNA_6_TruB_mono_cplx → TruB_mono_inact + b0202_v1_tRNA_7 | several | - | - | -
b0202_v1_tRNA_65_MODIF_1 | YqcB_mono + b0202_v1_tRNA_7 ⇌ b0202_v1_tRNA_7_YqcB_mono_cplx | several | - | - | -
b0202_v1_tRNA_65_MODIF_2 | b0202_v1_tRNA_7_YqcB_mono_cplx → YqcB_mono_inact + ileV_tRNA | several | - | - | -
YqcB_mono_RECYCL | YqcB_mono_inact → YqcB_mono | several | - | - | -
b0202_tRNA_65_MODIF_1 | YqcB_mono + b0202_tRNA_7 ⇌ b0202_tRNA_7_YqcB_mono_cplx | several | - | - | -
b0202_tRNA_65_MODIF_2 | b0202_tRNA_7_YqcB_mono_cplx → YqcB_mono_inact + ileV_tRNA | several | - | - | -
ileV_to_ile1 | ileV_tRNA → ile1_tRNA | several | - | - | -
b0206_tRNA_65_MODIF_1 | YqcB_mono + b0206_tRNA_8 ⇌ b0206_tRNA_8_YqcB_mono_cplx | several | - | - | -
b0206_tRNA_65_MODIF_2 | b0206_tRNA_8_YqcB_mono_cplx → YqcB_mono_inact + b0206_tRNA_9 | several | - | - | -
b0206_tRNA_8_MODIF_1 | IscS_dim_S-SH + ThiI_mono + ATP C10H12N5O13P3 + b0206_tRNA_9 + mg2 + Reduced thioredoxin ⇌ b0206_tRNA_9_ThiI_mono_cplx | several | - | - | -
b0206_tRNA_8_MODIF_2 | b0206_tRNA_9_ThiI_mono_cplx → IscS_dim_S-H + ThiI_mono_inact + AMP C10H12N5O7P + aspU_tRNA + H+ + mg2 + Diphosphate + Oxidized thioredoxin | several | - | - | -
IscS_DIM | 2 IscS_mono + 2 pydx5p ⇌ IscS_dim_S-H | several | - | - | -
IscS_dim_S-SH_FORM | IscS_dim_S-H + cys-L → IscS_dim_S-SH + ala-L | several | - | - | -
IscU_dim_S-SH_FORM1 | IscS_dim_S-SH + IscU_dim_SH → IscS_IscU_cplx | several | - | - | -
IscU_dim_S-SH_FORM2 | IscS_IscU_cplx → IscS_dim_S-H + IscU_mono + IscU_mono_S-SH | several | - | - | -
IscU_DIM | 2 IscU_mono → IscU_dim_SH | several | - | - | -
b0661_iron_sulfur_BIND2 | b0661_m_IscU_cplx ⇌ 2 IscU_mono + b0661_m_FeS | several | - | - | -
b0859_iron_sulfur_BIND2 | b0859_m_IscU_cplx ⇌ 2 IscU_mono + b0859_m_FeS | several | - | - | -
b2785_iron_sulfur_BIND2 | b2785_m_IscU_cplx ⇌ 2 IscU_mono + b2785_m_FeS | several | - | - | -
b2785_fold_spon | b2785_m_FeS → RumA_mono | several | - | - | -
b0204_RNA_5_modif_1 | RumA_mono + amet + b0204_RNA_5 ⇌ b0204_RNA_5_RumA_mono | several | - | - | -
b0204_RNA_5_modif_2 | b0204_RNA_5_RumA_mono → RumA_mono_inact + S-Adenosyl-L-homocysteine + b0204_RNA_6 + H+ | several | - | - | -
RumA_mono_RECYCL | RumA_mono_inact → RumA_mono | several | - | - | -
b0204_v1_RNA_5_modif_1 | RumA_mono + amet + b0204_v1_RNA_5 ⇌ b0204_v1_RNA_5_RumA_mono | several | - | - | -
b0204_v1_RNA_5_modif_2 | b0204_v1_RNA_5_RumA_mono → RumA_mono_inact + S-Adenosyl-L-homocysteine + b0204_v1_RNA_6 + H+ | several | - | - | -
b0204_v1_RNA_6_modif_1 | MeT_23S_1962 + amet + b0204_v1_RNA_6 ⇌ b0204_v1_RNA_6_MeT_23S_1962 | several | - | - | -
b0204_v1_RNA_6_modif_2 | b0204_v1_RNA_6_MeT_23S_1962 → MeT_23S_1962_inact + S-Adenosyl-L-homocysteine + b0204_v1_RNA_7 + H+ | several | - | - | -
MeT_23S_1962_RECYCL | MeT_23S_1962_inact → MeT_23S_1962 | several | - | - | -
b0204_RNA_6_modif_1 | MeT_23S_1962 + amet + b0204_RNA_6 ⇌ b0204_RNA_6_MeT_23S_1962 | several | - | - | -
b0204_RNA_6_modif_2 | b0204_RNA_6_MeT_23S_1962 → MeT_23S_1962_inact + S-Adenosyl-L-homocysteine + b0204_RNA_7 + H+ | several | - | - | -
b0204_RNA_7_modif_1 | MeT_23S_2030 + amet + b0204_RNA_7 ⇌ b0204_RNA_7_MeT_23S_2030 | several | - | - | -
b0204_RNA_7_modif_2 | b0204_RNA_7_MeT_23S_2030 → MeT_23S_2030_inact + S-Adenosyl-L-homocysteine + b0204_RNA_8 + H+ | several | - | - | -
MeT_23S_2030_RECYCL | MeT_23S_2030_inact → MeT_23S_2030 | several | - | - | -
b0204_v1_RNA_7_modif_1 | MeT_23S_2030 + amet + b0204_v1_RNA_7 ⇌ b0204_v1_RNA_7_MeT_23S_2030 | several | - | - | -
b0204_v1_RNA_7_modif_2 | b0204_v1_RNA_7_MeT_23S_2030 → MeT_23S_2030_inact + S-Adenosyl-L-homocysteine + b0204_v1_RNA_8 + H+ | several | - | - | -
b0204_v1_RNA_8_modif_1 | MeT_23S_2069 + amet + b0204_v1_RNA_8 ⇌ b0204_v1_RNA_8_MeT_23S_2069 | several | - | - | -
b0204_v1_RNA_8_modif_2 | b0204_v1_RNA_8_MeT_23S_2069 → MeT_23S_2069_inact + S-Adenosyl-L-homocysteine + b0204_v1_RNA_9 + H+ | several | - | - | -
MeT_23S_2069_RECYCL | MeT_23S_2069_inact → MeT_23S_2069 | several | - | - | -
b0204_RNA_8_modif_1 | MeT_23S_2069 + amet + b0204_RNA_8 ⇌ b0204_RNA_8_MeT_23S_2069 | several | - | - | -
b0204_RNA_8_modif_2 | b0204_RNA_8_MeT_23S_2069 → MeT_23S_2069_inact + S-Adenosyl-L-homocysteine + b0204_RNA_9 + H+ | several | - | - | -
b0204_RNA_9_modif_1 | RlmB_dim + amet + b0204_RNA_9 ⇌ b0204_RNA_9_RlmB_dim | several | - | - | -
b0204_RNA_9_modif_2 | b0204_RNA_9_RlmB_dim → RlmB_dim_inact + S-Adenosyl-L-homocysteine + b0204_RNA_10 + H+ | several | - | - | -
RlmB_dim_RECYCL | RlmB_dim_inact → RlmB_dim | several | - | - | -
RlmB_DIM | 2 RlmB_mono ⇌ RlmB_dim | several | - | - | -
b0204_v1_RNA_9_modif_1 | RlmB_dim + amet + b0204_v1_RNA_9 ⇌ b0204_v1_RNA_9_RlmB_dim | several | - | - | -
b0204_v1_RNA_9_modif_2 | b0204_v1_RNA_9_RlmB_dim → RlmB_dim_inact + S-Adenosyl-L-homocysteine + b0204_v1_RNA_10 + H+ | several | - | - | -
b0204_v1_RNA_10_modif_1 | MeT_23S_2445 + amet + b0204_v1_RNA_10 ⇌ b0204_v1_RNA_10_MeT_23S_2445 | several | - | - | -
b0204_v1_RNA_10_modif_2 | b0204_v1_RNA_10_MeT_23S_2445 → MeT_23S_2445_inact + S-Adenosyl-L-homocysteine + b0204_v1_RNA_11 + H+ | several | - | - | -
MeT_23S_2445_RECYCL | MeT_23S_2445_inact → MeT_23S_2445 | several | - | - | -
b0204_RNA_10_modif_1 | MeT_23S_2445 + amet + b0204_RNA_10 ⇌ b0204_RNA_10_MeT_23S_2445 | several | - | - | -
b0204_RNA_10_modif_2 | b0204_RNA_10_MeT_23S_2445 → MeT_23S_2445_inact + S-Adenosyl-L-homocysteine + b0204_RNA_11 + H+ | several | - | - | -
b2589_RNA_10_modif_1 | MeT_23S_2445 + amet + b2589_RNA_10 ⇌ b2589_RNA_10_MeT_23S_2445 | several | - | - | -
b2589_RNA_10_modif_2 | b2589_RNA_10_MeT_23S_2445 → MeT_23S_2445_inact + S-Adenosyl-L-homocysteine + b2589_RNA_11 + H+ | several | - | - | -
b2589_v1_RNA_10_modif_1 | MeT_23S_2445 + amet + b2589_v1_RNA_10 ⇌ b2589_v1_RNA_10_MeT_23S_2445 | several | - | - | -
b2589_v1_RNA_10_modif_2 | b2589_v1_RNA_10_MeT_23S_2445 → MeT_23S_2445_inact + S-Adenosyl-L-homocysteine + b2589_v1_RNA_11 + H+ | several | - | - | -
b3275_RNA_10_modif_1 | MeT_23S_2445 + amet + b3275_RNA_10 ⇌ b3275_RNA_10_MeT_23S_2445 | several | - | - | -
b3275_RNA_10_modif_2 | b3275_RNA_10_MeT_23S_2445 → MeT_23S_2445_inact + S-Adenosyl-L-homocysteine + b3275_RNA_11 + H+ | several | - | - | -
b3275_v1_RNA_10_modif_1 | MeT_23S_2445 + amet + b3275_v1_RNA_10 ⇌ b3275_v1_RNA_10_MeT_23S_2445 | several | - | - | -
b3275_v1_RNA_10_modif_2 | b3275_v1_RNA_10_MeT_23S_2445 → MeT_23S_2445_inact + S-Adenosyl-L-homocysteine + b3275_v1_RNA_11 + H+ | several | - | - | -
b3758_RNA_10_modif_1 | MeT_23S_2445 + amet + b3758_RNA_10 ⇌ b3758_RNA_10_MeT_23S_2445 | several | - | - | -
b3758_RNA_10_modif_2 | b3758_RNA_10_MeT_23S_2445 → MeT_23S_2445_inact + S-Adenosyl-L-homocysteine + b3758_RNA_11 + H+ | several | - | - | -
b3758_v1_RNA_10_modif_1 | MeT_23S_2445 + amet + b3758_v1_RNA_10 ⇌ b3758_v1_RNA_10_MeT_23S_2445 | several | - | - | -
b3758_v1_RNA_10_modif_2 | b3758_v1_RNA_10_MeT_23S_2445 → MeT_23S_2445_inact + S-Adenosyl-L-homocysteine + b3758_v1_RNA_11 + H+ | several | - | - | -
b3854_RNA_10_modif_1 | MeT_23S_2445 + amet + b3854_RNA_10 ⇌ b3854_RNA_10_MeT_23S_2445 | several | - | - | -
b3854_RNA_10_modif_2 | b3854_RNA_10_MeT_23S_2445 → MeT_23S_2445_inact + S-Adenosyl-L-homocysteine + b3854_RNA_11 + H+ | several | - | - | -
b3970_RNA_10_modif_1 | MeT_23S_2445 + amet + b3970_RNA_10 ⇌ b3970_RNA_10_MeT_23S_2445 | several | - | - | -
b3970_RNA_10_modif_2 | b3970_RNA_10_MeT_23S_2445 → MeT_23S_2445_inact + S-Adenosyl-L-homocysteine + b3970_RNA_11 + H+ | several | - | - | -
b3970_v1_RNA_10_modif_1 | MeT_23S_2445 + amet + b3970_v1_RNA_10 ⇌ b3970_v1_RNA_10_MeT_23S_2445 | several | - | - | -
b3970_v1_RNA_10_modif_2 | b3970_v1_RNA_10_MeT_23S_2445 → MeT_23S_2445_inact + S-Adenosyl-L-homocysteine + b3970_v1_RNA_11 + H+ | several | - | - | -
b4009_RNA_10_modif_1 | MeT_23S_2445 + amet + b4009_RNA_10 ⇌ b4009_RNA_10_MeT_23S_2445 | several | - | - | -
b4009_RNA_10_modif_2 | b4009_RNA_10_MeT_23S_2445 → MeT_23S_2445_inact + S-Adenosyl-L-homocysteine + b4009_RNA_11 + H+ | several | - | - | -
b2589_RNA_9_modif_1 | RlmB_dim + amet + b2589_RNA_9 ⇌ b2589_RNA_9_RlmB_dim | several | - | - | -
b2589_RNA_9_modif_2 | b2589_RNA_9_RlmB_dim → RlmB_dim_inact + S-Adenosyl-L-homocysteine + b2589_RNA_10 + H+ | several | - | - | -
b2589_v1_RNA_9_modif_1 | RlmB_dim + amet + b2589_v1_RNA_9 ⇌ b2589_v1_RNA_9_RlmB_dim | several | - | - | -
b2589_v1_RNA_9_modif_2 | b2589_v1_RNA_9_RlmB_dim → RlmB_dim_inact + S-Adenosyl-L-homocysteine + b2589_v1_RNA_10 + H+ | several | - | - | -
b3275_RNA_9_modif_1 | RlmB_dim + amet + b3275_RNA_9 ⇌ b3275_RNA_9_RlmB_dim | several | - | - | -
b3275_RNA_9_modif_2 | b3275_RNA_9_RlmB_dim → RlmB_dim_inact + S-Adenosyl-L-homocysteine + b3275_RNA_10 + H+ | several | - | - | -
b3275_v1_RNA_9_modif_1 | RlmB_dim + amet + b3275_v1_RNA_9 ⇌ b3275_v1_RNA_9_RlmB_dim | several | - | - | -
b3275_v1_RNA_9_modif_2 | b3275_v1_RNA_9_RlmB_dim → RlmB_dim_inact + S-Adenosyl-L-homocysteine + b3275_v1_RNA_10 + H+ | several | - | - | -
b3758_RNA_9_modif_1 | RlmB_dim + amet + b3758_RNA_9 ⇌ b3758_RNA_9_RlmB_dim | several | - | - | -
b3758_RNA_9_modif_2 | b3758_RNA_9_RlmB_dim → RlmB_dim_inact + S-Adenosyl-L-homocysteine + b3758_RNA_10 + H+ | several | - | - | -
b3758_v1_RNA_9_modif_1 | RlmB_dim + amet + b3758_v1_RNA_9 ⇌ b3758_v1_RNA_9_RlmB_dim | several | - | - | -
b3758_v1_RNA_9_modif_2 | b3758_v1_RNA_9_RlmB_dim → RlmB_dim_inact + S-Adenosyl-L-homocysteine + b3758_v1_RNA_10 + H+ | several | - | - | -
b3854_RNA_9_modif_1 | RlmB_dim + amet + b3854_RNA_9 ⇌ b3854_RNA_9_RlmB_dim | several | - | - | -
b3854_RNA_9_modif_2 | b3854_RNA_9_RlmB_dim → RlmB_dim_inact + S-Adenosyl-L-homocysteine + b3854_RNA_10 + H+ | several | - | - | -
b3970_RNA_9_modif_1 | RlmB_dim + amet + b3970_RNA_9 ⇌ b3970_RNA_9_RlmB_dim | several | - | - | -
b3970_RNA_9_modif_2 | b3970_RNA_9_RlmB_dim → RlmB_dim_inact + S-Adenosyl-L-homocysteine + b3970_RNA_10 + H+ | several | - | - | -
b3970_v1_RNA_9_modif_1 | RlmB_dim + amet + b3970_v1_RNA_9 ⇌ b3970_v1_RNA_9_RlmB_dim | several | - | - | -
b3970_v1_RNA_9_modif_2 | b3970_v1_RNA_9_RlmB_dim → RlmB_dim_inact + S-Adenosyl-L-homocysteine + b3970_v1_RNA_10 + H+ | several | - | - | -
b4009_RNA_9_modif_1 | RlmB_dim + amet + b4009_RNA_9 ⇌ b4009_RNA_9_RlmB_dim | several | - | - | -
b4009_RNA_9_modif_2 | b4009_RNA_9_RlmB_dim → RlmB_dim_inact + S-Adenosyl-L-homocysteine + b4009_RNA_10 + H+ | several | - | - | -
b2589_RNA_8_modif_1 | MeT_23S_2069 + amet + b2589_RNA_8 ⇌ b2589_RNA_8_MeT_23S_2069 | several | - | - | -
b2589_RNA_8_modif_2 | b2589_RNA_8_MeT_23S_2069 → MeT_23S_2069_inact + S-Adenosyl-L-homocysteine + b2589_RNA_9 + H+ | several | - | - | -
b2589_v1_RNA_8_modif_1 | MeT_23S_2069 + amet + b2589_v1_RNA_8 ⇌ b2589_v1_RNA_8_MeT_23S_2069 | several | - | - | -
b2589_v1_RNA_8_modif_2 | b2589_v1_RNA_8_MeT_23S_2069 → MeT_23S_2069_inact + S-Adenosyl-L-homocysteine + b2589_v1_RNA_9 + H+ | several | - | - | -
b3275_RNA_8_modif_1 | MeT_23S_2069 + amet + b3275_RNA_8 ⇌ b3275_RNA_8_MeT_23S_2069 | several | - | - | -
b3275_RNA_8_modif_2 | b3275_RNA_8_MeT_23S_2069 → MeT_23S_2069_inact + S-Adenosyl-L-homocysteine + b3275_RNA_9 + H+ | several | - | - | -
b3275_v1_RNA_8_modif_1 | MeT_23S_2069 + amet + b3275_v1_RNA_8 ⇌ b3275_v1_RNA_8_MeT_23S_2069 | several | - | - | -
b3275_v1_RNA_8_modif_2 | b3275_v1_RNA_8_MeT_23S_2069 → MeT_23S_2069_inact + S-Adenosyl-L-homocysteine + b3275_v1_RNA_9 + H+ | several | - | - | -
b3758_RNA_8_modif_1 | MeT_23S_2069 + amet + b3758_RNA_8 ⇌ b3758_RNA_8_MeT_23S_2069 | several | - | - | -
b3758_RNA_8_modif_2 | b3758_RNA_8_MeT_23S_2069 → MeT_23S_2069_inact + S-Adenosyl-L-homocysteine + b3758_RNA_9 + H+ | several | - | - | -
b3758_v1_RNA_8_modif_1 | MeT_23S_2069 + amet + b3758_v1_RNA_8 ⇌ b3758_v1_RNA_8_MeT_23S_2069 | several | - | - | -
b3758_v1_RNA_8_modif_2 | b3758_v1_RNA_8_MeT_23S_2069 → MeT_23S_2069_inact + S-Adenosyl-L-homocysteine + b3758_v1_RNA_9 + H+ | several | - | - | -
b3854_RNA_8_modif_1 | MeT_23S_2069 + amet + b3854_RNA_8 ⇌ b3854_RNA_8_MeT_23S_2069 | several | - | - | -
b3854_RNA_8_modif_2 | b3854_RNA_8_MeT_23S_2069 → MeT_23S_2069_inact + S-Adenosyl-L-homocysteine + b3854_RNA_9 + H+ | several | - | - | -
b3970_RNA_8_modif_1 | MeT_23S_2069 + amet + b3970_RNA_8 ⇌ b3970_RNA_8_MeT_23S_2069 | several | - | - | -
b3970_RNA_8_modif_2 | b3970_RNA_8_MeT_23S_2069 → MeT_23S_2069_inact + S-Adenosyl-L-homocysteine + b3970_RNA_9 + H+ | several | - | - | -
b3970_v1_RNA_8_modif_1 | MeT_23S_2069 + amet + b3970_v1_RNA_8 ⇌ b3970_v1_RNA_8_MeT_23S_2069 | several | - | - | -
b3970_v1_RNA_8_modif_2 | b3970_v1_RNA_8_MeT_23S_2069 → MeT_23S_2069_inact + S-Adenosyl-L-homocysteine + b3970_v1_RNA_9 + H+ | several | - | - | -
b4009_RNA_8_modif_1 | MeT_23S_2069 + amet + b4009_RNA_8 ⇌ b4009_RNA_8_MeT_23S_2069 | several | - | - | -
b4009_RNA_8_modif_2 | b4009_RNA_8_MeT_23S_2069 → MeT_23S_2069_inact + S-Adenosyl-L-homocysteine + b4009_RNA_9 + H+ | several | - | - | -
b2589_RNA_7_modif_1 | MeT_23S_2030 + amet + b2589_RNA_7 ⇌ b2589_RNA_7_MeT_23S_2030 | several | - | - | -
b2589_RNA_7_modif_2 | b2589_RNA_7_MeT_23S_2030 → MeT_23S_2030_inact + S-Adenosyl-L-homocysteine + b2589_RNA_8 + H+ | several | - | - | -
b2589_v1_RNA_7_modif_1 | MeT_23S_2030 + amet + b2589_v1_RNA_7 ⇌ b2589_v1_RNA_7_MeT_23S_2030 | several | - | - | -
b2589_v1_RNA_7_modif_2 | b2589_v1_RNA_7_MeT_23S_2030 → MeT_23S_2030_inact + S-Adenosyl-L-homocysteine + b2589_v1_RNA_8 + H+ | several | - | - | -
b3275_RNA_7_modif_1 | MeT_23S_2030 + amet + b3275_RNA_7 ⇌ b3275_RNA_7_MeT_23S_2030 | several | - | - | -
b3275_RNA_7_modif_2 | b3275_RNA_7_MeT_23S_2030 → MeT_23S_2030_inact + S-Adenosyl-L-homocysteine + b3275_RNA_8 + H+ | several | - | - | -
b3275_v1_RNA_7_modif_1 | MeT_23S_2030 + amet + b3275_v1_RNA_7 ⇌ b3275_v1_RNA_7_MeT_23S_2030 | several | - | - | -
b3275_v1_RNA_7_modif_2 | b3275_v1_RNA_7_MeT_23S_2030 → MeT_23S_2030_inact + S-Adenosyl-L-homocysteine + b3275_v1_RNA_8 + H+ | several | - | - | -
b3758_RNA_7_modif_1 | MeT_23S_2030 + amet + b3758_RNA_7 ⇌ b3758_RNA_7_MeT_23S_2030 | several | - | - | -
b3758_RNA_7_modif_2 | b3758_RNA_7_MeT_23S_2030 → MeT_23S_2030_inact + S-Adenosyl-L-homocysteine + b3758_RNA_8 + H+ | several | - | - | -
b3758_v1_RNA_7_modif_1 | MeT_23S_2030 + amet + b3758_v1_RNA_7 ⇌ b3758_v1_RNA_7_MeT_23S_2030 | several | - | - | -
b3758_v1_RNA_7_modif_2 | b3758_v1_RNA_7_MeT_23S_2030 → MeT_23S_2030_inact + S-Adenosyl-L-homocysteine + b3758_v1_RNA_8 + H+ | several | - | - | -
b3854_RNA_7_modif_1 | MeT_23S_2030 + amet + b3854_RNA_7 ⇌ b3854_RNA_7_MeT_23S_2030 | several | - | - | -
b3854_RNA_7_modif_2 | b3854_RNA_7_MeT_23S_2030 → MeT_23S_2030_inact + S-Adenosyl-L-homocysteine + b3854_RNA_8 + H+ | several | - | - | -
b3970_RNA_7_modif_1 | MeT_23S_2030 + amet + b3970_RNA_7 ⇌ b3970_RNA_7_MeT_23S_2030 | several | - | - | -
b3970_RNA_7_modif_2 | b3970_RNA_7_MeT_23S_2030 → MeT_23S_2030_inact + S-Adenosyl-L-homocysteine + b3970_RNA_8 + H+ | several | - | - | -
b3970_v1_RNA_7_modif_1 | MeT_23S_2030 + amet + b3970_v1_RNA_7 ⇌ b3970_v1_RNA_7_MeT_23S_2030 | several | - | - | -
b3970_v1_RNA_7_modif_2 | b3970_v1_RNA_7_MeT_23S_2030 → MeT_23S_2030_inact + S-Adenosyl-L-homocysteine + b3970_v1_RNA_8 + H+ | several | - | - | -
b4009_RNA_7_modif_1 | MeT_23S_2030 + amet + b4009_RNA_7 ⇌ b4009_RNA_7_MeT_23S_2030 | several | - | - | -
b4009_RNA_7_modif_2 | b4009_RNA_7_MeT_23S_2030 → MeT_23S_2030_inact + S-Adenosyl-L-homocysteine + b4009_RNA_8 + H+ | several | - | - | -
b2589_RNA_6_modif_1 | MeT_23S_1962 + amet + b2589_RNA_6 ⇌ b2589_RNA_6_MeT_23S_1962 | several | - | - | -
b2589_RNA_6_modif_2 | b2589_RNA_6_MeT_23S_1962 → MeT_23S_1962_inact + S-Adenosyl-L-homocysteine + b2589_RNA_7 + H+ | several | - | - | -
b2589_v1_RNA_6_modif_1 | MeT_23S_1962 + amet + b2589_v1_RNA_6 ⇌ b2589_v1_RNA_6_MeT_23S_1962 | several | - | - | -
b2589_v1_RNA_6_modif_2 | b2589_v1_RNA_6_MeT_23S_1962 → MeT_23S_1962_inact + S-Adenosyl-L-homocysteine + b2589_v1_RNA_7 + H+ | several | - | - | -
b3275_RNA_6_modif_1 | MeT_23S_1962 + amet + b3275_RNA_6 ⇌ b3275_RNA_6_MeT_23S_1962 | several | - | - | -
b3275_RNA_6_modif_2 | b3275_RNA_6_MeT_23S_1962 → MeT_23S_1962_inact + S-Adenosyl-L-homocysteine + b3275_RNA_7 + H+ | several | - | - | -
b3275_v1_RNA_6_modif_1 | MeT_23S_1962 + amet + b3275_v1_RNA_6 ⇌ b3275_v1_RNA_6_MeT_23S_1962 | several | - | - | -
b3275_v1_RNA_6_modif_2 | b3275_v1_RNA_6_MeT_23S_1962 → MeT_23S_1962_inact + S-Adenosyl-L-homocysteine + b3275_v1_RNA_7 + H+ | several | - | - | -
b3758_RNA_6_modif_1 | MeT_23S_1962 + amet + b3758_RNA_6 ⇌ b3758_RNA_6_MeT_23S_1962 | several | - | - | -
b3758_RNA_6_modif_2 | b3758_RNA_6_MeT_23S_1962 → MeT_23S_1962_inact + S-Adenosyl-L-homocysteine + b3758_RNA_7 + H+ | several | - | - | -
b3758_v1_RNA_6_modif_1 | MeT_23S_1962 + amet + b3758_v1_RNA_6 ⇌ b3758_v1_RNA_6_MeT_23S_1962 | several | - | - | -
b3758_v1_RNA_6_modif_2 | b3758_v1_RNA_6_MeT_23S_1962 → MeT_23S_1962_inact + S-Adenosyl-L-homocysteine + b3758_v1_RNA_7 + H+ | several | - | - | -
b3854_RNA_6_modif_1 | MeT_23S_1962 + amet + b3854_RNA_6 ⇌ b3854_RNA_6_MeT_23S_1962 | several | - | - | -
b3854_RNA_6_modif_2 | b3854_RNA_6_MeT_23S_1962 → MeT_23S_1962_inact + S-Adenosyl-L-homocysteine + b3854_RNA_7 + H+ | several | - | - | -
b3970_RNA_6_modif_1 | MeT_23S_1962 + amet + b3970_RNA_6 ⇌ b3970_RNA_6_MeT_23S_1962 | several | - | - | -
b3970_RNA_6_modif_2 | b3970_RNA_6_MeT_23S_1962 → MeT_23S_1962_inact + S-Adenosyl-L-homocysteine + b3970_RNA_7 + H+ | several | - | - | -
b3970_v1_RNA_6_modif_1 | MeT_23S_1962 + amet + b3970_v1_RNA_6 ⇌ b3970_v1_RNA_6_MeT_23S_1962 | several | - | - | -